AGORA 1.03 Clostridium perfringens ATCC 13124: Exchange/demand reaction
Organism: Clostridium perfringens ATCC 13124
172 reactions and 110 genes.

1. Demand for ATP, Cytosolic (DM_atp_c_)
   ATP + H2O → ADP + H+ + phosphate  (cytosol)
   Genes: g.203.peg.1113

2. DNA replication (dreplication)
   → DNA replication  (cytosol)
   Genes: g.203.peg.1228 and unknown gene and g.203.peg.1886 and g.203.peg.1803 and unknown gene and g.203.peg.1844 and g.203.peg.1296 and g.203.peg.1669 and g.203.peg.1179 and g.203.peg.1984 and unknown gene and g.203.peg.2408 and g.203.peg.2190 and g.203.peg.2462 and g.203.peg.1089 and g.203.peg.1616 and g.203.peg.1160 and g.203.peg.1663 and (g.203.peg.2744 or g.203.peg.2133) and g.203.peg.1729 and (g.203.peg.16 or g.203.peg.1568 or g.203.peg.2623 or g.203.peg.1553) and g.203.peg.2713 and g.203.peg.710

3. Protein biosynthesis (pbiosynthesis)
   → Protein biosynthesis  (cytosol)
   Genes: g.203.peg.1306 and g.203.peg.1393 and unknown gene and g.203.peg.1064 and g.203.peg.1036 and g.203.peg.1404 and g.203.peg.1532 and g.203.peg.1780 and g.203.peg.1046 and g.203.peg.2845 and g.203.peg.1173 and unknown gene and g.203.peg.1196 and g.203.peg.1299 and g.203.peg.1291 and g.203.peg.1286 and g.203.peg.1316 and g.203.peg.1354 and g.203.peg.1652 and g.203.peg.1490 and g.203.peg.1577 and (g.203.peg.1153 or g.203.peg.1088) and g.203.peg.1662 and g.203.peg.2416 and g.203.peg.952 and g.203.peg.1220 and g.203.peg.160 and g.203.peg.2429 and g.203.peg.1234 and g.203.peg.1029 and g.203.peg.1675 and g.203.peg.1171 and g.203.peg.1127 and g.203.peg.2353 and g.203.peg.1889 and g.203.peg.2031 and g.203.peg.1941 and g.203.peg.1230 and g.203.peg.1833 and g.203.peg.1908 and unknown gene and g.203.peg.1417 and g.203.peg.1169 and unknown gene and g.203.peg.1716 and g.203.peg.1981 and g.203.peg.1724 and unknown gene and g.203.peg.1280 and g.203.peg.1011 and g.203.peg.1513 and g.203.peg.2720 and unknown gene and g.203.peg.1869 and g.203.peg.1201 and g.203.peg.1210 and g.203.peg.1268 and g.203.peg.1666 and (g.203.peg.1292 or g.203.peg.2631) and g.203.peg.1654 and (g.203.peg.2275 or g.203.peg.1607) and g.203.peg.1762 and g.203.peg.918 and g.203.peg.2693 and g.203.peg.1150 and g.203.peg.1030 and g.203.peg.1135 and g.203.peg.1947 and g.203.peg.1163 and g.203.peg.1090 and g.203.peg.347 and g.203.peg.1952 and g.203.peg.1705 and g.203.peg.1184 and g.203.peg.1909 and g.203.peg.265 and g.203.peg.1145

4. RNA transcription (rtranscription)
   → RNA transcription  (cytosol)
   Genes: g.203.peg.1676 and g.203.peg.1818 and g.203.peg.1494 and g.203.peg.1656 and unknown gene and g.203.peg.1523 and g.203.peg.604 and g.203.peg.1097 and g.203.peg.1898 and g.203.peg.209 and g.203.peg.2599 and g.203.peg.1372 and unknown gene

Boundary reactions, cytosol, leaves the system: 4-Hydroxy-benzyl alcohol; 5-deoxyribose; 5-Methylthio-D-ribose; glycolaldehyde; Biotin; 5-Deoxyadenosine; L-homocysteine.

Boundary reactions, cytosol, both ways: 4,5-dihydroxy-2,3-pentanedione; Produced biomass; Peptidoglycan polymer (n-1 subunits).

Boundary reactions, extracellular space, both ways: 1,2-Diacyl-sn-glycerol (dioctadecanoyl, n-C18:0); Propane-1,3-diol; 2-Demethylmenaquinone 8; 2-Oxobutanoate; 4-Aminobutanoate; 5-Methylthioadenosine; chenodeoxycholate; acetate; acetaldehyde; N-acetyl-D-glucosamine; N-acetylneuraminate; Adenosine; Adenosylcobalamin; D-alanine; L-alanine; L-alanyl-L-aspartate; L-alanyl-L-glutamine; L-alanyl-L-glutamate; L-alanylglycine; L-alanyl-L-histidine; L-alanyl-L-leucine; L-alanyl-L-threonine; AMP; L-arabinose; Arabinan, polymer of 1,5-a-L-linked arabinofuranose units substituted by 1,3 or 1,2 linked branches, MW ~ 15000 Da (REF: www.meg... <Preview truncated at 128 characters>; Larch arabinogalactan, gal/ara 6:1, small amount of glcur, MW ~ 116000; Arabinoxylan, 30 xyl_D, 18 arab_L, 3 gal, 3 glc_D; Arbutin; L-argininium(1+); L-asparagine; L-aspartate(1-); (R)-3-hydroxybutyrate; Biotin; butyrate; calcium(2+); Cob(I)alamin; Cob(II)alamin; cellobiose; L-cysteinylglycine; Cholate; Chloride; carbon dioxide; Co2+; chromate; Cu2+; L-cysteine; Cytidine; 2-deoxyadenosine; Deoxycytidine; glycochenodeoxycholate; Deoxyguanosine; Deoxyinosine; 2-deoxy-D-ribose; Deoxyuridine; etha; ethanol; Fe2+; Fe3+; Formate; D-Fructose; D-Galactose; galactitol; D-Galacturonate; D-Glucosamine; glycolaldehyde; glycocholate; D-glucose; D-glucuronate; L-glutamine; L-glutamate(1-); Glycine; Glycyl-L-asparagine; Glycyl-L-aspartate; glycine betaine; Glycerol; Gly-Cys; Glycyl-L-glutamine; Glycyl-L-glutamate; Glycylleucine; Glycyl-L-methionine; Glycylphenylalanine; Glycylproline; Glycyl-L-tyrosine; Guanine; proton; Hydrogen; Water; Hydrogen sulfide; L-histidine; Hypoxanthine; L-isoleucine; Inosine; potassium; Kestose (2 fru, 1 glc inulin-type fructo-oligosaccharide); Kestopentaose (4 fru, 1 glc inulin-type fructo-oligosaccharide); Kestotetraose (3 fru, 1 glc inulin-type fructo-oligosaccharide); (R)-lactate; (S)-lactate; Lactose; L-leucine; L-lysinium(1+); Maltose; Maltohexaose; maltotriose; D-Mannose; Melibiose; L-methionine; L-methionyl-L-alanine; magnesium; Mn2+; D-Mannitol; Menaquinone 7; Sodium; Nicotinate; Ammonium; NMN; Nitrite; Nitrate; O2; Ornithine; L-phenylalanine; hydrogenphosphate; (R)-Pantothenate; propionate; Diphosphate; L-proline; Putrescine; Pyridoxamine; Pyridoxal; Pyridoxine; Ubiquinone-8; D-ribose; Riboflavin; L-Rhamnose; Salicin; D-glucitol; L-serine; Siroheme; sulfate; Spermidine; starch, structure 1 (1,6-{7[1,4-Glc], 4[1,4-Glc]}); starch, structure 2 (1,6-{2[1,4-Glc], [1,4-Glc]}); Succinate; Sucrose; Taurine; taurocholate; taurochenodeoxycholate; L-threonine; Thymidine; Trehalose.

Boundary reactions, extracellular space, both ways: L-tryptophan; tyraminium; L-tyrosine; uracil; Uridine; L-valine; aldehydo-D-xylose; Zinc.